Pathway: Alanine, aspartate and glutamate metabolism - Microbacterium sp. Clip185
KEGG pathway mcli00250
Organism: Microbacterium sp. Clip185 (Prokaryotes > Bacteria > Actinomycetota > Microbacterium)
Genes are placed on KEGG's reference pathway by orthology. The organism may not use every step.
Only part of this genome's gene assignments is listed here.
Class: Metabolism > Amino acid metabolism

Reactions
4-Aminobutanoate <=> Succinate semialdehyde. 4-Aminobutanoate + 2-Oxoglutarate <=> Succinate semialdehyde + L-Glutamate (R01648, EC 2.6.1.19). Catalysed by 4-aminobutyrate aminotransferase / (S)-3-amino-2-methylpropionate transaminase / 5-aminovalerate transaminase: gabT (PQV94_12360).
L-Glutamate <=> Ammonia + 2-Oxoglutarate. L-Glutamate + NADP+ + H2O <=> 2-Oxoglutarate + Ammonia + NADPH + H+ (R00248, EC 1.4.1.13, 1.4.1.4). Catalysed by glutamate dehydrogenase (NADP+): gdhA (PQV94_10460); glutamate synthase (NADPH) large chain: gltB (PQV94_07715).
L-Glutamine + 2-Oxoglutarate => L-Glutamate. 2 L-Glutamate + NADP+ <=> L-Glutamine + 2-Oxoglutarate + NADPH + H+ (R00114, EC 1.4.1.13). Catalysed by glutamate synthase (NADPH) large chain: gltB.
L-Glutamine => Ammonia + L-Glutamate. L-Glutamine + H2O <=> L-Glutamate + Ammonia (R00256, EC 3.5.1.2, 6.3.5.5). Catalysed by carbamoyl-phosphate synthase large subunit: carB (PQV94_07615); carbamoyl-phosphate synthase small subunit: carA (PQV94_07610); phosphoribosylformylglycinamidine synthase subunit PurQ / glutaminase: purQ (PQV94_15245).
L-Glutamine => Carbamoyl phosphate. 2 ATP + L-Glutamine + HCO3- + H2O <=> 2 ADP + Orthophosphate + L-Glutamate + Carbamoyl phosphate (R00575, EC 6.3.5.5). Catalysed by carbamoyl-phosphate synthase large subunit: carB; carbamoyl-phosphate synthase small subunit: carA.
L-Glutamine => D-Glucosamine 6-phosphate. L-Glutamine + D-Fructose 6-phosphate <=> L-Glutamate + D-Glucosamine 6-phosphate (R00768, EC 2.6.1.16). Catalysed by glutamine---fructose-6-phosphate transaminase (isomerizing): glmS (PQV94_03370).
L-Glutamine => 5-Phosphoribosylamine. 5-Phosphoribosylamine + Diphosphate + L-Glutamate <=> L-Glutamine + 5-Phospho-alpha-D-ribose 1-diphosphate + H2O (R01072, EC 2.4.2.14). Catalysed by amidophosphoribosyltransferase: purF (PQV94_15125).
L-Alanine <=> Pyruvate. L-Alanine + 2-Oxoglutarate <=> Pyruvate + L-Glutamate (R00258, EC 2.6.1.2). Catalysed by alanine-synthesizing transaminase: PQV94_04455.
L-Aspartate => Fumarate. L-Aspartate <=> Fumarate + Ammonia (R00490, EC 4.3.1.1). Catalysed by aspartate ammonia-lyase: PQV94_05145.
N6-(1,2-Dicarboxyethyl)-AMP => Fumarate. N6-(1,2-Dicarboxyethyl)-AMP <=> Fumarate + AMP (R01083, EC 4.3.2.2). Catalysed by adenylosuccinate lyase: purB (PQV94_00410).
L-Aspartate => N-Carbamoyl-L-aspartate. Carbamoyl phosphate + L-Aspartate <=> Orthophosphate + N-Carbamoyl-L-aspartate (R01397, EC 2.1.3.2). Catalysed by aspartate carbamoyltransferase catalytic subunit: PQV94_07595.
L-Aspartate => N-(L-Arginino)succinate. ATP + L-Citrulline + L-Aspartate <=> AMP + Diphosphate + N-(L-Arginino)succinate (R01954, EC 6.3.4.5). Catalysed by argininosuccinate synthase: argG (PQV94_15820).
N-(L-Arginino)succinate => Fumarate. N-(L-Arginino)succinate <=> Fumarate + L-Arginine (R01086, EC 4.3.2.1). Catalysed by argininosuccinate lyase: argH (PQV94_05615).
